Pantothenate and CoA biosynthesis in Bacteroides cellulosilyticus
Subsystem of 246787.0 (lanl/friendlyNets), a genome-scale metabolic model of Bacteroides cellulosilyticus. It holds 14 reactions and 8 genes.
The model file names no subsystems; reactions are grouped by the subsystem or pathway that their identifiers have in BiGG, VMH, KEGG or MetaCyc, so a group may be only a fragment of its pathway.

1. 2,3-Dihydroxy-3-methylbutanoate hydro-lyase, EC 4.2.1.9
   2,3-Dihydroxy-isovalerate => 3-Methyl-2-oxobutanoate + H2O  (cytosol)
   Genes: QUT90079.1

2. 5,10-Methylenetetrahydrofolate:3-methyl-2-oxobutanoate hydroxymethyltransferase, EC 2.1.2.11
   H2O + 3-Methyl-2-oxobutanoate + 5-10-Methylenetetrahydrofolate <=> Tetrahydrofolate + 2-Dehydropantoate  (cytosol)
   Genes: QUT91314.1

3. (R)-Pantoate:NADP+ 2-oxidoreductase, EC 1.1.1.169
   Pantoate + NADP <=> 2-Dehydropantoate + NADPH + H+  (cytosol)
   Genes: QUT89049.1

4. ATP:pantothenate 4'-phosphotransferase, EC 2.7.1.33
   PAN + ATP => ADP + H+ + 4-phosphopantothenate  (cytosol)
   Genes: QUT92794.1 or QUT92760.1

5. (R)-4'-Phosphopantothenate:L-cysteine ligase, EC 6.3.2.5
   CTP + L-Cysteine + 4-phosphopantothenate => (R)-4'-Phosphopantothenoyl-L-cysteine + PPi + CMP + 2 H+  (cytosol)
   Genes: QUT92001.1

6. N-[(R)-4'-Phosphopantothenoyl]-L-cysteine carboxy-lyase, EC 4.1.1.36
   H+ + (R)-4'-Phosphopantothenoyl-L-cysteine => CO2 + Phosphopantetheine  (cytosol)
   Genes: QUT92001.1

7. ATP:pantetheine-4'-phosphate adenylyltransferase, EC 2.7.7.3
   Phosphopantetheine + ATP => PPi + Dephospho-CoA  (cytosol)
   Genes: QUT88758.1

8. ATP:dephospho-CoA 3'-phosphotransferase, EC 2.7.1.24
   Dephospho-CoA + ATP => ADP + CoA + H+  (cytosol)
   Genes: QUT92591.1

9. (R)-4'-Phosphopantothenate:L-cysteine ligase, EC 6.3.2.5, 6.3.2.51
   ATP + L-Cysteine + 4-phosphopantothenate => PPi + AMP + 2 H+ + (R)-4'-Phosphopantothenoyl-L-cysteine  (cytosol)
   Genes: QUT92001.1

10. ATP:pantothenate 4'-phosphotransferase, EC 2.7.1.33
   N-Pantothenoylcysteine + ATP => ADP + H+ + (R)-4'-Phosphopantothenoyl-L-cysteine  (cytosol)
   Genes: QUT92760.1

11. ATP:pantothenate 4'-phosphotransferase, EC 2.7.1.33, 2.7.1.34
   Pantetheine + ATP => ADP + H+ + Phosphopantetheine  (cytosol)
   Genes: QUT92794.1 or QUT92760.1

12. CoA:apo-[acyl-carrier-protein] pantetheinephosphotransferase, EC 2.7.8.-, 2.7.8.7
   CoA + apo-ACP => Adenosine 3-5-bisphosphate + ACP  (cytosol)

13. ATP:(R)-pantoate 4-phosphotransferase, EC 2.7.1.169
   ATP + Pantoate => ADP + H+ + (2R)-2-hydroxy-3,3-dimethyl-4-(phosphonatooxy)butanoate  (cytosol)

14. (R)-4-phosphopantoate:beta-alanine ligase (AMP-forming), EC 6.3.2.36
   (2R)-2-hydroxy-3,3-dimethyl-4-(phosphonatooxy)butanoate + ATP + beta-Alanine => PPi + AMP + 2 H+ + 4-phosphopantothenate  (cytosol)